One subsystem of Path2Models BMID000000140299, a genome-scale metabolic model of Legionella pneumophila (strain Corby): 25 reactions and 9 genes.
The model assigns no subsystems; reactions are grouped by the KEGG pathway of their KEGG reaction, so a group may be only a fragment of its pathway. Arrows are two-way because the pipeline did not curate directions.

reaction | equation | compartment | EC | gene rule | PMID
butanoyl-CoA:acetyl-CoA C-butanoyltransferase | CoA + 3-oxohexanoyl-CoA <=> acetyl-CoA(4-) + butanoyl-CoA | intracellular | 2.3.1.155, 2.3.1.16, 2.3.1.9 | LPC_1024 or LPC_1269 or LPC_0769 | -
Hexanoyl-CoA:acetyl-CoA C-acyltransferase | CoA + 3-oxooctanoyl-CoA <=> acetyl-CoA(4-) + hexanoyl-CoA | intracellular | 2.3.1.155, 2.3.1.16, 2.3.1.9 | LPC_0769 | -
Octanoyl-CoA:acetyl-CoA C-acyltransferase | CoA + 3-oxodecanoyl-CoA <=> acetyl-CoA(4-) + octanoyl-CoA(4-) | intracellular | 2.3.1.155, 2.3.1.16, 2.3.1.9 | LPC_0769 | -
Decanoyl-CoA:acetyl-CoA C-acyltransferase | CoA + 3-oxolauroyl-CoA <=> acetyl-CoA(4-) + decanoyl-CoA | intracellular | 2.3.1.155, 2.3.1.16, 2.3.1.9 | LPC_0769 | -
Lauroyl-CoA:acetyl-CoA C-acyltransferase | CoA + 3-oxotetradecanoyl-CoA <=> acetyl-CoA(4-) + lauroyl-CoA(4-) | intracellular | 2.3.1.155, 2.3.1.16, 2.3.1.9 | LPC_0769 | -
myristoyl-CoA:acetylCoA C-myristoyltransferase | CoA + 3-oxopalmitoyl-CoA(4-) <=> acetyl-CoA(4-) + myristoyl-CoA(4-) | intracellular | 2.3.1.155, 2.3.1.16, 2.3.1.9 | LPC_0769 | -
trans-Tetradec-2-enoyl-CoA reductase | H(+) + NADPH + trans-tetradec-2-enoyl-CoA <=> myristoyl-CoA(4-) + NADP(+) | intracellular | 1.3.1.38, 1.3.1.8 | LPC_1167 | -
hexadecanoyl-CoA:NADP+ trans-2-oxidoreductase | H(+) + (E)-hexadec-2-enoyl-CoA + NADPH <=> NADP(+) + palmitoyl-CoA | intracellular | 1.3.1.38, 1.3.1.8 | LPC_1167 | -
trans-Dodec-2-enoyl-CoA reductase | H(+) + NADPH + trans-dodec-2-enoyl-CoA(4-) <=> lauroyl-CoA(4-) + NADP(+) | intracellular | 1.3.1.38, 1.3.1.8 | LPC_1167 | -
trans-Dec-2-enoyl-CoA reductase | H(+) + trans-dec-2-enoyl-CoA + NADPH <=> decanoyl-CoA + NADP(+) | intracellular | 1.3.1.38, 1.3.1.8 | LPC_1167 | -
trans-Oct-2-enoyl-CoA reductase | H(+) + NADPH + trans-oct-2-enoyl-CoA <=> octanoyl-CoA(4-) + NADP(+) | intracellular | 1.3.1.38, 1.3.1.8 | LPC_1167 | -
trans-Hex-2-enoyl-CoA reductase | H(+) + NADPH + trans-hex-2-enoyl-CoA <=> NADP(+) + hexanoyl-CoA | intracellular | 1.3.1.38, 1.3.1.8 | LPC_1167 | -
Palmitoyl-CoA hydrolase | H2O + palmitoyl-CoA <=> H(+) + palmitate + CoA | intracellular | 3.1.2.2, 3.1.2.22 | LPC_3117 or LPC_0976 or LPC_1697 | -
(S)-hydroxyhexanoyl-CoA:NAD+ oxidoreductase | H(+) + NADH(2-) + 3-oxohexanoyl-CoA <=> (S)-3-hydroxyhexanoyl-CoA + NAD(+) | intracellular | 1.1.1.211, 1.1.1.35 | LPC_0768 or LPC_1023 | -
(S)-Hydroxyhexanoyl-CoA hydro-lyase | H2O + trans-hex-2-enoyl-CoA <=> (S)-3-hydroxyhexanoyl-CoA | intracellular | 4.2.1.-, 4.2.1.17, 4.2.1.74 | LPC_1023 | -
(S)-hydroxyoctanoyl-CoA:NAD+ oxidoreductase | H(+) + NADH(2-) + 3-oxooctanoyl-CoA <=> (S)-3-hydroxyoctanoyl-CoA + NAD(+) | intracellular | 1.1.1.211, 1.1.1.35 | LPC_0768 or LPC_1023 | -
(S)-Hydroxyoctanoyl-CoA hydro-lyase | H2O + trans-oct-2-enoyl-CoA <=> (S)-3-hydroxyoctanoyl-CoA | intracellular | 4.2.1.17, 4.2.1.74 | LPC_1023 | -
(S)-hydroxydecanoyl-CoA:NAD+ oxidoreductase | H(+) + NADH(2-) + 3-oxodecanoyl-CoA <=> (S)-3-hydroxydecanoyl-CoA + NAD(+) | intracellular | 1.1.1.211, 1.1.1.35 | LPC_0768 or LPC_1023 | -
(S)-Hydroxydecanoyl-CoA hydro-lyase | H2O + trans-dec-2-enoyl-CoA <=> (S)-3-hydroxydecanoyl-CoA | intracellular | 4.2.1.17, 4.2.1.74 | LPC_1023 | -
(S)-3-hydroxydodecanoyl-CoA:NAD+ oxidoreductase | H(+) + NADH(2-) + 3-oxolauroyl-CoA <=> (S)-3-hydroxylauroyl-CoA + NAD(+) | intracellular | 1.1.1.211, 1.1.1.35 | LPC_0768 or LPC_1023 | -
(S)-3-Hydroxydodecanoyl-CoA hydro-lyase | H2O + trans-dodec-2-enoyl-CoA(4-) <=> (S)-3-hydroxylauroyl-CoA | intracellular | 4.2.1.17, 4.2.1.74 | LPC_1023 | -
(S)-3-Hydroxytetradecanoyl-CoA:NAD+ oxidoreductase | H(+) + NADH(2-) + 3-oxotetradecanoyl-CoA <=> (S)-3-hydroxytetradecanoyl-CoA + NAD(+) | intracellular | 1.1.1.211, 1.1.1.35 | LPC_0768 or LPC_1023 | -
(S)-3-Hydroxytetradecanoyl-CoA hydro-lyase | H2O + trans-tetradec-2-enoyl-CoA <=> (S)-3-hydroxytetradecanoyl-CoA | intracellular | 4.2.1.17, 4.2.1.74 | LPC_1023 | -
(S)-3-Hydroxyhexadecanoyl-CoA:NAD+ oxidoreductase | H(+) + NADH(2-) + 3-oxopalmitoyl-CoA(4-) <=> NAD(+) + (S)-3-hydroxypalmitoyl-CoA | intracellular | 1.1.1.211, 1.1.1.35 | LPC_0768 or LPC_1023 | -
(S)-3-Hydroxyhexadecanoyl-CoA hydro-lyase | H2O + (E)-hexadec-2-enoyl-CoA <=> (S)-3-hydroxypalmitoyl-CoA | intracellular | 4.2.1.17, 4.2.1.74 | LPC_1023 | -

Genes: LPC_1024, LPC_1269, LPC_0769, LPC_0768, LPC_1023, LPC_3117, LPC_0976, LPC_1697, LPC_1167

Subsystem: Fatty acid elongation